One subsystem of Path2Models BMID000000141199, a genome-scale metabolic model of Desulfurivibrio alkaliphilus (strain DSM 19089 / UNIQEM U267 / AHT2): 2 reactions and 2 genes.
The model assigns no subsystems; reactions are grouped by the KEGG pathway of their KEGG reaction, so a group may be only a fragment of its pathway. Arrows are two-way because the pipeline did not curate directions.

1. 2-Hydroxy-5-methyl-cis,cis-muconate 2-Oxo-5-methyl-cis-muconate isomerase, EC 5.3.2.-
   2-Hydroxy-5-methyl-cis,cis-muconate ⇌ 5-methyl-2-oxo-3-hexene-1,6-dioate  (intracellular)
   Genes: DaAHT2_2448

2. acetaldehyde:NAD+ oxidoreductase (CoA-acetylating), EC 1.2.1.10
   H(+) + NADH(2-) + acetyl-CoA(4-) ⇌ CoA + acetaldehyde + NAD(+)  (intracellular)
   Genes: MetaCyc_GHTX_568_MONOMER

Subsystem: Xylene degradation